One subsystem of GCF_001425355 (apachecolab/GEM-Generation-Pipeline), a genome-scale metabolic model of an organism or community that the file does not name: 11 reactions and 10 genes.
The model file names no subsystems; reactions are grouped by the subsystem or pathway that their identifiers have in BiGG, VMH, KEGG or MetaCyc, so a group may be only a fragment of its pathway.

- H2O + Two linked disacharide pentapeptide and tripeptide murein units (uncrosslinked, middle of chain) -> D-Alanine + Two linked disacharide tetrapeptide and tripeptide murein units (uncrosslinked, middle of chain) in the periplasm. Murein D,D-carboxypeptidase (murein5p3p) (periplasm) (EC 3.4.16.4), encoded by WP_055980938.1 or WP_055981381.1 or WP_055986543.1 or WP_082504885.1. MetaNetX MNXR143209.
- 2 Undecaprenyl-diphospho-N-acetylmuramoyl-(N-acetylglucosamine)-L-ala-D-glu-meso-2,6-diaminopimeloyl-D-ala-D-ala [cytosol] -> 2 H+ [cytosol] + Two linked disacharide pentapeptide murein units (uncrosslinked, middle of chain) [periplasm] + 2 Undecaprenyl diphosphate [cytosol]. Murein polymerizing transglycosylase, encoded by WP_055985391.1 or WP_055985447.1 or WP_055986015.1 or WP_055986026.1 or (WP_055983642.1 and WP_055985391.1) or (WP_055983642.1 and WP_055986015.1) or (WP_055985447.1 and WP_055986015.1). MetaNetX MNXR143249.
- Two linked disacharide pentapeptide murein units (uncrosslinked, middle of chain) -> D-Alanine + Two disacharide linked murein units, pentapeptide crosslinked tetrapeptide (A2pm->D-ala) (middle of chain) in the periplasm. Murein crosslinking transpeptidase 1A:(A2pm->D-ala) (periplasm), encoded by WP_055985393.1 or WP_055985447.1. MetaNetX MNXR101426.
- H2O + Two disacharide linked murein units, pentapeptide crosslinked tetrapeptide (A2pm->D-ala) (middle of chain) -> D-Alanine + Two disacharide linked murein units, tetrapeptide corsslinked tetrapeptide (A2pm->D-ala) (middle of chain) in the periplasm. Murein D,D-carboxypeptidase (murein5px4p) (periplasm) (EC 3.4.16.4), encoded by WP_055980938.1 or WP_055981381.1 or WP_055986543.1 or WP_082504885.1. MetaNetX MNXR143206.
- Two linked disacharide pentapeptide murein units (uncrosslinked, middle of chain) -> D-Alanyl-D-alanine + Two disacharide linked murein units, pentapeptide corsslinked tripeptide (A2pm->A2pm) (middle of chain) in the periplasm. Murein crosslinking transpeptidase 1B:(A2pm->A2pm) (periplasm), encoded by WP_055985393.1 or WP_055985447.1. MetaNetX MNXR143204.
- H2O + Two disacharide linked murein units, pentapeptide corsslinked tripeptide (A2pm->A2pm) (middle of chain) -> D-Alanyl-D-alanine + Two disacharide linked murein units, tripeptide crosslinked tripeptide (A2pm->A2pm) (middle of chain) in the periplasm. Murein L,D-carboxypeptidase (murein5px3p) (periplasm) (EC 3.4.17.13), no gene assigned. MetaNetX MNXR143241.
- H2O + Two linked disacharide pentapeptide murein units (uncrosslinked, middle of chain) -> D-Alanine + Two linked disacharide pentapeptide and tetrapeptide murein units (uncrosslinked, middle of chain) in the periplasm. Murein D,D-carboxypeptidase (murein5p5p) (periplasm) (EC 3.4.16.4), encoded by WP_055980938.1 or WP_055981381.1 or WP_055986543.1 or WP_082504885.1. MetaNetX MNXR101431.
- H2O + Two linked disacharide pentapeptide and tetrapeptide murein units (uncrosslinked, middle of chain) -> D-Alanine + Two linked disacharide tetrapeptide murein units (uncrosslinked, middle of chain) in the periplasm. Murein D,D-carboxypeptidase (murein5p4p) (periplasm) (EC 3.4.16.4), encoded by WP_055980938.1 or WP_055981381.1 or WP_055986543.1 or WP_082504885.1. MetaNetX MNXR143208.
- Two linked disacharide pentapeptide murein units (uncrosslinked, middle of chain) [periplasm] + Undecaprenyl-diphospho-N-acetylmuramoyl-(N-acetylglucosamine)-L-ala-D-glu-meso-2,6-diaminopimeloyl-D-ala-D-ala [cytosol] -> H+ [cytosol] + Three linked disacharide pentapeptide murein units (uncrosslinked, middle of chain) [periplasm] + Undecaprenyl diphosphate [cytosol]. Murein polymerizing transglycosylase 2 (three linked units), encoded by WP_055985391.1 or WP_055986015.1 or (WP_055983642.1 and WP_055985391.1) or (WP_055983642.1 and WP_055986015.1) or (WP_055985447.1 and WP_055986015.1). MetaNetX MNXR143250.
- Three linked disacharide pentapeptide murein units (uncrosslinked, middle of chain) -> 2 D-Alanine + Three disacharide linked murein units (pentapeptide crosslinked tetrapeptide (A2pm->D-ala) tetrapeptide corsslinked tetrapeptide (A2pm->D-ala)) (middle of chain) in the periplasm. Murein crosslinking transpeptidase 1A:(A2pm->D-ala) (periplasm), encoded by WP_055985393.1 or WP_055985447.1. MetaNetX MNXR143205.
- H2O + Three disacharide linked murein units (pentapeptide crosslinked tetrapeptide (A2pm->D-ala) tetrapeptide corsslinked tetrapeptide (A2pm->D-ala)) (middle of chain) -> D-Alanine + Three disacharide linked murein units (tetrapeptide crosslinked tetrapeptide (A2pm->D-ala) & tetrapeptide corsslinked tetrapeptide (A2pm->D-ala)) (middle of chain) in the periplasm. Murein D,D-carboxypeptidase (murein5px4px4p) (periplasm) (EC 3.4.16.4), encoded by WP_055980938.1 or WP_055981381.1 or WP_055986543.1 or WP_082504885.1. MetaNetX MNXR143207.

Subsystem: Murein Biosynthesis